YK0001 (franciscozorrilla/melanie_screen_GEMs): Aromatic Acid Breakdown
Organism: an organism or community that the file does not name
3 reactions and 3 genes.
The model file names no subsystems; reactions are grouped by the subsystem or pathway that their identifiers have in BiGG, VMH, KEGG or MetaCyc, so a group may be only a fragment of its pathway.

- H+ [periplasm] + 3 Hydroxyphenylacetic acid [periplasm] -> H+ [cytosol] + 3 Hydroxyphenylacetic acid [cytosol]. HPA permease, encoded by NZ_CP059048_1_1370.
- H+ + NADH + O2 + 3 Hydroxyphenylacetic acid -> H2O + NAD+ + 3-4-Dihydroxyphenylacetate in the cytosol. HPA monooxygenase (EC 1.14.14.9), encoded by NZ_CP059048_1_1246.
- Phenylacetic acid [extracellular space] <-> Phenylacetic acid [periplasm]. Phenylacetic acid transport via outer membrane porin, encoded by NZ_CP059048_1_218.